De Novo Triacylglycerol Biosynthesis TG(a-25:0/a-17:0/i-21:0) (SMP0107132, PW108173)

Organism: Rattus norvegicus
Category: Metabolic

Description
A triglyceride (TG, triacylglycerol, TAG, or triacylglyceride) is an ester derived from glycerol and three fatty acids. Triglycerides are the main constituents of body fat in humans and other animals, as well as vegetable fat. They are also present in the blood to enable the bidirectional transference of adipose fat and blood glucose from the liver, and are a major component of human skin oils (Wikipedia). De novo biosynthesis of triglycerides is also known as the phosphatidic acid pathway, and it is mainly associated with the liver and adipose tissue. All membrane-localized enzymes are coloured dark green in the image. First, dihydroxyacetone phosphate (or glycerone phosphate) from glycolysis is used by the cytosolic enzyme glycerol-3-phosphate dehydrogenase [NAD(+)] to synthesize sn-glycerol 3-phosphate. Second, the mitochondrial outer membrane enzyme glycerol-3-phosphate acyltransferase esterifies an acyl-group to the sn-1 position of sn-glycerol 3-phosphate to form 1-acyl-sn-glycerol 3-phosphate (lysophosphatidic acid or LPA). The next three steps are localized to the endoplasmic reticulum membrane. The enzyme 1-acyl-sn-glycerol-3-phosphate acyltransferase converts LPA into phosphatidic acid (1,2-diacyl-sn-glycerol 3-phosphate) by esterifying an acyl-group to the sn-2 position of the glycerol backbone. Next, magnesium-dependent phosphatidate phosphatase catalyzes the conversion of phosphatidic acid into diacylglycerol. Last, the enzyme diacylglycerol O-acyltransferase synthesizes triacylglycerol from diacylglycerol and a fatty acyl-CoA.

Steps
1. NADH + Dihydroxyacetone phosphate + Hydrogen Ion => NAD + Glycerol 3-phosphate; catalyst: Glycerol-3-phosphate dehydrogenase [NAD(+)], cytoplasmic (Gpd1l)
2. Anteisopentacosanoyl-CoA + Glycerol 3-phosphate => Coenzyme A + LPA(a-25:0/0:0); catalyst: Glycerol-3-phosphate acyltransferase 2, mitochondrial (Gpat2)
3. Transport: LPA(a-25:0/0:0) [Mitochondrial Outer Membrane] => LPA(a-25:0/0:0) [Endoplasmic Reticulum Membrane]
4. LPA(a-25:0/0:0) + Anteisoheptadecanoyl-CoA => Coenzyme A + PA(a-25:0/a-17:0); catalyst: 1-acylglycerol-3-phosphate O-acyltransferase 1
5. PA(a-25:0/a-17:0) + Water => DG(a-25:0/a-17:0/0:0) + Phosphate; catalyst: Lipin 2
6. DG(a-25:0/a-17:0/0:0) + Isoheneicosanoyl-CoA => Coenzyme A + TG(a-25:0/a-17:0/i-21:0); catalyst: Diacylglycerol O-acyltransferase (Dgat1)

Linked pathways
Glycolysis via Dihydroxyacetone phosphate

Proteins
Glycerol-3-phosphate dehydrogenase [NAD(+)] (Gpd1l, D3ZAP9); Glycerol-3-phosphate acyltransferase 2, mitochondrial (Gpat2, D3ZI76); 1-acylglycerol-3-phosphate O-acyltransferase 1; Lipin 2; Diacylglycerol O-acyltransferase 1 (Dgat1, Q9ERM3)

Metabolites
Anteisoheptadecanoyl-CoA; Anteisopentacosanoyl-CoA; Coenzyme A; DG(a-25:0/a-17:0/0:0); Dihydroxyacetone phosphate; Glycerol 3-phosphate; Hydrogen Ion; Isoheneicosanoyl-CoA; LPA(a-25:0/0:0); NAD; NADH; PA(a-25:0/a-17:0); Phosphate; TG(a-25:0/a-17:0/i-21:0); Water